Reactions with no subsystem in Erysipelotrichaceae bacterium
Subsystem of Erysipelotrichaceae bacterium 5_2_54FAA (cgj-tang/MAMBO_MCMC_run), a genome-scale metabolic model of Erysipelotrichaceae bacterium. It holds 12 reactions and 11 genes.

- O-Acetyl-L-homoserine + Reduced thioredoxin + thiosulfate(2-) <=> acetate + H+ + L-homocysteine + Sulfite + Oxidized thioredoxin in the cytosol. O-Acetyl-L-homoserine acetate-lyase (EC 2.5.1.49), encoded by 552396.3.peg.1127 [g60].
- 5-Hydroxyisourate + H2O <=> (R)-Allantoin + CO2 in the cytosol. RE3351C, no gene assigned.
- Glycerol 3-phosphate + Stearoyl-CoA (n-C18:0CoA) => 1-octadecanoyl-sn-glycerol 3-phosphate + CoA in the cytosol. Stearoyl-glycerol-3-phosphate O-acyltransferase, encoded by 0000000.0.peg.1004 [g240].
- L-serine => Ammonium + pyruvate in the cytosol. L-serine ammonia-lyase Glycine, serine and threonine metabolism EC:4.3.1.17, encoded by 0000000.0.peg.761 [g631].
- L-asparagine + H2O => L-aspartate(1-) + Ammonium in the cytosol. L-Asparagine amidohydrolase Alanine and aspartate metabolism / Cyanoamino acid metabolism / Nitrogen metabolism EC:3.5.1.1 EC:3.5.1.38, encoded by 552396.3.peg.2372 [g632].
- 0.0078094 acyl carrier protein + 0.092476 Peptidoglycan polymer (n subunits) + 0.50006 L-alanine + 0.0078094 S-Adenosyl-L-methionine + 0.28827 L-argininium(1+) + 0.23468 L-asparagine + 0.23468 L-aspartate(1-) + 40.1701 ATP + 0.0078094 calcium(2+) + 0.0078094 Chloride + 0.0078094 CoA + 0.0078094 Co2+ + 0.12988 CTP + 0.0078094 Cu2+ + 0.08898 L-cysteine + 0.011747 dATP + 0.011747 dCTP + 0.011747 dGTP + DNA replication + 0.011747 dTTP + 0.0078094 FAD + 0.0078094 Fe2+ + 0.0078094 Fe3+ + 0.25601 L-glutamine + 0.25601 L-glutamate(1-) + 0.5958 Glycine + 0.2091 GTP + 34.7965 H2O + 0.092623 L-histidine + 0.28255 L-isoleucine + 0.0078094 potassium + 0.43866 L-leucine + 0.33355 L-lysinium(1+) + 0.14934 L-methionine + 0.0078094 magnesium + 0.0078094 Mn2+ + 0.0078094 NAD+ + 0.0078094 NADP+ + 0.18056 L-phenylalanine + 0.21543 L-proline + Protein biosynthesis + 0.0078094 Pyridoxal 5'-phosphate + 0.0078094 Riboflavin + RNA transcription + 0.2097 L-serine + 0.0078094 sulfate + 0.24665 L-threonine + 0.055157 L-tryptophan + 0.13425 L-tyrosine + 0.092476 Undecaprenyl diphosphate + 0.14027 UTP + 0.4116 L-valine + 0.0078094 Zinc => 0.092476 Peptidoglycan polymer (n-1 subunits) + 40 ADP + 0.0078094 apoprotein + Produced biomass + 40 H+ + 39.9922 phosphate + 0.6024 Diphosphate in the cytosol. biomass0, no gene assigned.
- ATP + dAMP(2-) <=> ADP + dADP in the cytosol. ATP:AMP phosphotransferase Purine metabolism EC:2.7.4.11, encoded by 0000000.0.peg.2821 [g46].
- D-Glyceraldehyde + H2O + NAD+ <=> D-glycerate + 2 H+ + NADH in the cytosol. D-Glyceraldehyde:NAD+ oxidoreductase Glycerolipid metabolism EC:1.2.1.3, encoded by 0000000.0.peg.1324 [g20].
- ATP + D-glycerate => 3-Phospho-D-glycerate + ADP + H+ in the cytosol. ATP:(R)-glycerate 3-phosphotransferase Glycine, serine and threonine metabolism EC:2.7.1.31, encoded by 0000000.0.peg.1472 [g633] or 0000000.0.peg.1982 [g634].
- 2-Deoxy-D-ribose 1-phosphate <=> 2-deoxy-D-ribose 5-phosphate(2-) in the cytosol. 2-Deoxy-D-ribose 1-phosphate 1,5-phosphomutase Pentose phosphate pathway EC:5.4.2.7, encoded by 0000000.0.peg.911 [g434].
- D-4'-Phosphopantothenate + CTP + L-cysteine => N-((R)-4-Phosphopantothenoyl)-L-cysteine + CMP + H+ + Diphosphate in the cytosol. (R)-4-Phosphopantothenate:L-cysteine ligase EC:6.3.2.5, encoded by 0000000.0.peg.2178 [g431].
- 5-Methyltetrahydrofolate + NAD+ <=> 2 H+ + 5,10-Methylenetetrahydrofolate + NADH in the cytosol. 5-methyltetrahydrofolate:NAD+ oxidoreductase One carbon pool by folate / Methane metabolism EC:1.5.1.20, encoded by 0000000.0.peg.2304 [g366].